# Methane metabolism - Candidatus Liberibacter asiaticus Ishi-1
KEGG pathway lat00680
Organism: Candidatus Liberibacter asiaticus Ishi-1 (Prokaryotes > Bacteria > Alphaproteobacteria > Liberibacter)
Derived from the reference map by orthology, which does not show that the pathway is active here.
Only part of this genome's gene assignments is listed here.
Class: Metabolism > Energy metabolism

Serine biosynthesis, glycerate-3P => serine (module M00020, partly present):
(1) 3-Phospho-D-glycerate => 3-Phosphonooxypyruvate. Reaction R01513.
(2) 3-Phosphonooxypyruvate => O-Phospho-L-serine. O-Phospho-L-serine + 2-Oxoglutarate <=> 3-Phosphonooxypyruvate + L-Glutamate (R04173, EC 2.6.1.52). Catalysed by phosphoserine aminotransferase: CGUJ_00180.
(3) O-Phospho-L-serine => L-Serine. O-Phospho-L-serine + H2O <=> L-Serine + Orthophosphate (R00582, EC 3.1.3.3). Catalysed by phosphoserine phosphatase: CGUJ_04295.

Further reactions:
  Glycine => L-Serine. 5,10-Methylenetetrahydrofolate + Glycine + H2O <=> Tetrahydrofolate + L-Serine (R00945, EC 2.1.2.1). Catalysed by glycine hydroxymethyltransferase: glyA (CGUJ_01170).
  2-Phospho-D-glycerate <=> Phosphoenolpyruvate. 2-Phospho-D-glycerate <=> Phosphoenolpyruvate + H2O (R00658, EC 4.2.1.11). Catalysed by enolase 1/2/3: eno (CGUJ_02785).
  Oxaloacetate => (S)-Malate. (S)-Malate + NAD+ <=> Oxaloacetate + NADH + H+ (R00342, EC 1.1.1.37). Catalysed by malate dehydrogenase: mdh (CGUJ_04750).
  (2R)-3-Sulfolactate => 3-Sulfopyruvate. (2R)-3-Sulfolactate + NAD+ <=> 3-Sulfopyruvate + NADH + H+ (R07136, EC 1.1.1.37). Catalysed by malate dehydrogenase: mdh.
  Glycerone phosphate <=> D-Fructose 1,6-bisphosphate. D-Fructose 1,6-bisphosphate <=> Glycerone phosphate + D-Glyceraldehyde 3-phosphate (R01068, EC 4.1.2.13). Catalysed by fructose-bisphosphate aldolase, class I: CGUJ_02695.
  L-Serine => 5,10-Methylenetetrahydromethanopterin. L-Serine + 5,6,7,8-Tetrahydromethanopterin <=> 5,10-Methylenetetrahydromethanopterin + Glycine + H2O (R09099, EC 2.1.2.1). Catalysed by glycine hydroxymethyltransferase: glyA.
  2-Phospho-D-glycerate <=> 3-Phospho-D-glycerate (R01518, EC 5.4.2.11). Catalysed by 2,3-bisphosphoglycerate-dependent phosphoglycerate mutase: CGUJ_00815.
